GCA_025148125.1 (dienerlab/2026_strain_course): phosphopantothenate biosynthesis I
Organism: an organism or community that the file does not name
4 reactions and 2 genes.

1. (R)-Pantoate:beta-alanine ligase (AMP-forming) (rxn01791_c0), EC 6.3.2.1
   ATP + beta-Alanine + Pantoate → PPi + 2 H+ + AMP + PAN  (cytosol)
   Genes: CP102267_1_1694

2. ATP:pantothenate 4'-phosphotransferase (rxn12510_c0), EC 2.7.1.33
   ATP + PAN → H+ + ADP + 4-phosphopantothenate  (cytosol)
   Genes: CP102267_1_1379

3. ATP:pantothenate 4'-phosphotransferase (rxn02128_c0), EC 2.7.1.33
   ATP + Pantetheine → H+ + ADP + Phosphopantetheine  (cytosol)
   Genes: CP102267_1_1379

4. ATP:pantothenate 4'-phosphotransferase (rxn03047_c0), EC 2.7.1.33
   ATP + N-Pantothenoylcysteine → H+ + ADP + (R)-4'-Phosphopantothenoyl-L-cysteine  (cytosol)
   Genes: CP102267_1_1379

Genes: CP102267_1_1694, CP102267_1_1379